Path2Models BMID000000140968: Vitamin B6 metabolism
Organism: Escherichia coli (strain 55989 / EAEC)
18 reactions and 17 genes.
The model assigns no subsystems; reactions are grouped by the KEGG pathway of their KEGG reaction, so a group may be only a fragment of its pathway. Arrows are two-way because the pipeline did not curate directions.

- H2O + pyridoxamine 5'-phosphate(1-) + dioxygen <=> NH4(+) + pyridoxal 5'-phosphate + hydrogen peroxide in the intracellular. Pyridoxamine-5'-phosphate:oxygen oxidoreductase (deaminating) (EC 1.4.3.5), encoded by EC55989_1806 or MetaCyc_GJOM_1839_MONOMER. KEGG R00277.
- H2O + dioxygen + pyridoxaminium(1+) <=> NH4(+) + hydrogen peroxide + pyridoxal in the intracellular. Pyridoxamine:oxygen oxidoreductase (deaminating) (EC 1.4.3.5), encoded by EC55989_1806. KEGG R01710.
- H(+) + pyridoxal 5'-phosphate + ADP <=> ATP + pyridoxal in the intracellular. ATP:pyridoxal 5'-phosphotransferase (EC 2.7.1.35), encoded by EC55989_1804 or EC55989_2708 or MetaCyc_GJOM_1837_MONOMER or MetaCyc_GJOM_2762_MONOMER. KEGG R00174.
- dioxygen + pyridoxine <=> hydrogen peroxide + pyridoxal in the intracellular. Pyridoxine:oxygen oxidoreductase (deaminating) (EC 1.1.3.12, 1.4.3.5), encoded by EC55989_1806. KEGG R01711.
- H(+) + pyridoxal + NADPH <=> pyridoxine + NADP(+) in the intracellular. Pyridoxine:NADP+ 4-oxidoreductase (EC 1.1.1.65), encoded by EC55989_1806. KEGG R01708.
- H(+) + pyridoxine 5'-phosphate(2-) + ADP <=> ATP + pyridoxine in the intracellular. ATP:pyridoxine 5'-phosphotransferase (EC 2.7.1.-, 2.7.1.35), encoded by EC55989_1804 or EC55989_2708. KEGG R01909.
- H2O + pyridoxine 5'-phosphate(2-) <=> pyridoxine + phosphate in the intracellular. pyridoxine-5'-phosphate phosphohydrolase (EC 3.1.3.74), encoded by EC55989_1804 or EC55989_2708. KEGG R01911.
- pyridoxal + phosphate <=> pyridoxal 5'-phosphate + H2O in the intracellular. pyridoxal-5'-phosphate phosphohydrolase (EC 3.1.3.74), encoded by EC55989_1804 or EC55989_2708. KEGG R00173.
- dioxygen + pyridoxine 5'-phosphate(2-) <=> pyridoxal 5'-phosphate + hydrogen peroxide in the intracellular. Pyridoxine 5-phosphate:oxygen oxidoreductase (EC 1.4.3.5), encoded by EC55989_1806 or MetaCyc_GJOM_1839_MONOMER. KEGG R00278.
- H(+) + pyridoxamine 5'-phosphate(1-) + ADP <=> ATP + pyridoxaminium(1+) in the intracellular. ATP:pyridoxal 5'-phosphotransferase (EC 2.7.1.35), encoded by EC55989_1804 or EC55989_2708 or MetaCyc_GJOM_1837_MONOMER or MetaCyc_GJOM_2762_MONOMER. KEGG R02493.
- H2O + pyridoxamine 5'-phosphate(1-) <=> pyridoxaminium(1+) + phosphate in the intracellular. pyridoxamine-5'-phosphate phosphohydrolase (EC 3.1.3.74), encoded by EC55989_1804 or EC55989_2708. KEGG R02494.
- H(+) + 2 H2O + pyridoxine 5'-phosphate(2-) + phosphate <=> 3-ammonio-2-oxopropyl phosphate(1-) + 1-deoxy-D-xylulose 5-phosphate(2-) in the intracellular. pyridoxine 5'-phosphate synthase (EC 2.6.99.2), encoded by EC55989_2852 or MetaCyc_GJOM_2910_MONOMER. KEGG R05838.
- 2 H(+) + (2S)-2-amino-3-oxo-4-(phosphonatooxy)butanoate <=> 3-ammonio-2-oxopropyl phosphate(1-) + CO(2) in the intracellular. R07406 (EC 1.1.1.262), no gene assigned. KEGG R07406.
- H2O + 4-(phosphonooxy)-L-threonine <=> 4-hydroxy-L-threonine + phosphate in the intracellular. O-Phospho-4-hydroxy-L-threonine phospho-lyase (adding water) (EC 4.2.3.1), encoded by EC55989_0004. KEGG R05086.
- 2 H(+) + NADH(2-) + (2S)-2-amino-3-oxo-4-(phosphonatooxy)butanoate <=> 4-(phosphonooxy)-L-threonine + NAD(+) in the intracellular. NAD-dependent threonine 4-phosphate dehydrogenase (EC 1.1.1.262), encoded by EC55989_0052 or MetaCyc_GJOM_52_MONOMER. KEGG R05681.
- H(+) + NADH(2-) + (R)-3-hydroxy-2-oxo-4-(phosphonatoooxy)butanoate <=> 4-O-phosphonato-D-erythronate(3-) + NAD(+) in the intracellular. 4-phospho-D-erythronate:NAD+ 2-oxidoreductase (EC 1.1.1.290), encoded by EC55989_2564 or MetaCyc_GJOM_2615_MONOMER. KEGG R04210.
- H2O + D-erythrose 4-phosphate(2-) + NAD(+) <=> 2 H(+) + NADH(2-) + 4-O-phosphonato-D-erythronate(3-) in the intracellular. D-erythrose 4-phosphate:NAD+ oxidoreductase (EC 1.2.1.72), encoded by EC55989_3215 or MetaCyc_GJOM_3285_MONOMER. KEGG R01825.
- 2-oxoglutarate + 4-(phosphonooxy)-L-threonine <=> (R)-3-hydroxy-2-oxo-4-(phosphonatoooxy)butanoate + L-glutamate in the intracellular. O-Phospho-4-hydroxy-L-threonine:2-oxoglutarate aminotransferase (EC 2.6.1.52), encoded by EC55989_0952 or MetaCyc_GJOM_971_MONOMER. KEGG R05085.